One subsystem of AGORA2 Escherichia coli PA22, a genome-scale metabolic model of Escherichia coli PA22, version 2.01: 27 reactions and 17 genes.

reaction | equation | compartment | EC | gene rule | PMID
oxidoreductase | 2-Octaprenyl-3-methyl-6-methoxy-1,4-benzoquinone + NADPH + O2 => H2O + NADP+ + 2-Octaprenyl-3-methyl-5-hydroxy-6-methoxy-1,4-benzoquinone | cytosol | 1.14.13.- | 1005497.3.935_16.peg | -
3-demethylubiquinone-9 3-o-methyltransferase | S-Adenosyl-L-methionine + 2-Octaprenyl-3-methyl-5-hydroxy-6-methoxy-1,4-benzoquinone <=> S-Adenosyl-L-homocysteine + Ubiquinone-8 | cytosol | 2.1.1.64 | 1005497.3.3340_11.peg or 1005497.3.3340_11.peg | -
S-adenosylmethione,2-demthylmenaquinone methyltransferase (menaquinone 7) | S-Adenosyl-L-homocysteine + Menaquinol 7 + NADP+ => 2-Demethylmenaquinone 7 + S-Adenosyl-L-methionine + NADPH | cytosol | - | - | -
1,4-dihydroxy-2-naphthoate polyprenyltransferase | 2-Demethylmenaquinone 7 + CO2 + NADH + Diphosphate => 1,4-Dihydroxy-2-naphthoate + all-trans-Heptaprenyl diphosphate + NAD+ | cytosol | 2.5.1.74 | - | -
1,4-dihydroxy-2-naphthoate octaprenyltransferase | 1,4-Dihydroxy-2-naphthoate + all-trans-Octaprenyl diphosphate => 2-Demethylmenaquinone 8 + CO2 + H+ + Diphosphate | cytosol | - | 1005497.3.5291.peg | -
S-adenosylmethione:2-demthylmenaquinone methyltransferase (menaquinone 8) | 2-Demethylmenaquinone 8 + S-Adenosyl-L-methionine <=> S-Adenosyl-L-homocysteine + H+ + Menaquinone 8 | cytosol | - | 1005497.3.5185.peg | -
1,4-dihydroxy-2-naphthoate octaprenyltransferase | 1,4-Dihydroxy-2-naphthoate + H+ + all-trans-Octaprenyl diphosphate => 2-Demethylmenaquinol 8 + CO2 + Diphosphate | cytosol | 2.5.1.74 | - | -
S-adenosylmethione:2-demthylmenaquinole methyltransferase (menaquinone 8) | 2-Demethylmenaquinol 8 + S-Adenosyl-L-methionine => S-Adenosyl-L-homocysteine + H+ + Menaquinol 8 | cytosol | 2.1.1.163 | - | -
3-Dimethylubiquinonol 3-methyltransferase | 2-Octaprenyl-3-methyl-5-hydroxy-6-methoxy-1,4-benzoquinol + S-Adenosyl-L-methionine => S-Adenosyl-L-homocysteine + H+ + Ubiquinol-8 | cytosol | 2.1.1.64 | - | -
2-octaprenyl-6-hydroxyphenol methylase | 2-Octaprenyl-6-hydroxyphenol + S-Adenosyl-L-methionine => 2-Octaprenyl-6-methoxyphenol + S-Adenosyl-L-homocysteine + H+ | cytosol | 2.1.1.222, 2.1.1.64 | 1005497.3.3340_11.peg or 1005497.3.3340_11.peg | -
2-octaprenyl-6-methoxyphenol hydroxylase | 2-Octaprenyl-6-methoxyphenol + O2 => 2-Octaprenyl-6-methoxy-1,4-benzoquinone + H2O | cytosol | 1.14.13.- | 1005497.3.4058.peg | -
2-octaprenyl-6-methoxyphenol hydroxylase (anaerobic) | 2-Octaprenyl-6-methoxyphenol + 2 ATP + 3 H2O + NAD+ => 2-Octaprenyl-6-methoxy-1,4-benzoquinol + 2 ADP + 3 H+ + NADH + 2 phosphate | cytosol | 1.14.13.- | - | -
2-Octaprenyl-6-methoxy-benzoquinol methylase | 2-Octaprenyl-6-methoxy-1,4-benzoquinol + S-Adenosyl-L-methionine => 2-Octaprenyl-3-methyl-6-methoxy- 1,4-benzoquinol + S-Adenosyl-L-homocysteine + H+ | cytosol | 2.1.1.201 | - | -
2-Octaprenyl-3-methyl-6-methoxy-1,4-benzoquinol hydroxylase (anaerobic) | 2-Octaprenyl-3-methyl-6-methoxy- 1,4-benzoquinol + 2 ATP + 3 H2O + NAD+ => 2-Octaprenyl-3-methyl-5-hydroxy-6-methoxy-1,4-benzoquinol + 2 ADP + 3 H+ + NADH + 2 phosphate | cytosol | 1.14.13.- | - | -
Chorismate pyruvate lyase | chorismate => 4-hydroxybenzoate + Pyruvate | cytosol | 4.1.3.40 | 1005497.3.5369_1.peg | -
Hydroxybenzoate octaprenyltransferase | 4-hydroxybenzoate + all-trans-Octaprenyl diphosphate => 3-Octaprenyl-4-hydroxybenzoate + Diphosphate | cytosol | 2.5.1.39 | 1005497.3.5370_4.peg | -
Octaprenyl-hydroxybenzoate decarboxylase | 3-Octaprenyl-4-hydroxybenzoate + H+ => 2-Octaprenylphenol + CO2 | cytosol | 4.1.1.- | 1005497.3.5193_6.peg | -
2-Octaprenylphenol hydroxylase (anaerobic) | 2-Octaprenylphenol + 2 ATP + 3 H2O + NAD+ => 2-Octaprenyl-6-hydroxyphenol + 2 ADP + 3 H+ + NADH + 2 phosphate | cytosol | - | - | -
2 succinyl 6 hydroxy 2 4 cyclohexadiene 1 carboxylate synthase | 2-Oxoglutarate + H+ + Isochorismate <=> 2-Succinyl-6-hydroxy-2,4-cyclohexadiene-1-carboxylate + CO2 + Pyruvate | cytosol | 4.2.99.20, 2.2.1.9 | - | -
O-succinylbenzoate-CoA synthase | 2-Succinyl-6-hydroxy-2,4-cyclohexadiene-1-carboxylate => H2O + o-Succinylbenzoate | cytosol | 4.2.1.- | 1005497.3.3373.peg | -
o-succinylbenzoate-CoA ligase | ATP + CoA + o-Succinylbenzoate => AMP + Diphosphate + O-Succinylbenzoyl-CoA | cytosol | 6.2.1.26 | 1005497.3.3372.peg | -
1,4-dihydroxy-2-naphthoyl-CoA synthase | H+ + O-Succinylbenzoyl-CoA => 1,4-Dihydroxy-2-naphthoyl-CoA + H2O | cytosol | - | ECPA22_RS10295 | -
1,4-dihydroxy-2-naphthoyl-CoA hydrolase | 1,4-Dihydroxy-2-naphthoyl-CoA + H2O => CoA + 1,4-Dihydroxy-2-naphthoate + H+ | cytosol | - | 1005497.3.2417.peg | -
naphthoate synthase | O-Succinylbenzoyl-CoA => CoA + 1,4-Dihydroxy-2-naphthoate | cytosol | 4.1.3.36 | 1005497.3.3374.peg | -
isochorismate synthase | chorismate <=> Isochorismate | cytosol | 5.4.99.6 | 1005497.3.861.peg or 1005497.3.3377.peg | -
2-succinyl-5-enolpyruvyl-6-hydroxy-3-cyclohexene-1-carboxylic-acid synthase | 2-Oxoglutarate + H+ + Isochorismate => 2-Succinyl-5-enolpyruvyl-6-hydroxy-3-cyclohexene-1-carboxylate + CO2 | cytosol | 2.2.1.9 | 1005497.3.3376.peg | -
2-succinyl-6-hydroxy-2,4-cyclohexadiene-1-carboxylate synthase | 2-Succinyl-5-enolpyruvyl-6-hydroxy-3-cyclohexene-1-carboxylate => 2-Succinyl-6-hydroxy-2,4-cyclohexadiene-1-carboxylate + Pyruvate | cytosol | 4.2.99.20 | 1005497.3.3375.peg | -

Genes: 1005497.3.935_16.peg, 1005497.3.4058.peg, 1005497.3.5185.peg, 1005497.3.5369_1.peg, 1005497.3.5291.peg, ECPA22_RS10295, 1005497.3.3340_11.peg, 1005497.3.5370_4.peg, 1005497.3.861.peg, 1005497.3.3377.peg, 1005497.3.2417.peg, 1005497.3.3374.peg, 1005497.3.5193_6.peg, 1005497.3.3376.peg, 1005497.3.3375.peg, 1005497.3.3372.peg, 1005497.3.3373.peg

Subsystem: Ubiquinone and other terpenoid-quinone biosynthesis